AGORA2 Helicobacter pylori Hp H 27: N-glycan degradation
Organism: Helicobacter pylori Hp H 27
3 reactions and 3 genes.
Reactions are grouped by the subsystem they have in other AGORA2 strains.

1. CMP-N-acetylneuraminate:alpha-N-acetylneuraminyl-2,3-beta-D-galactoside alpha-2,8-N-acetylneuraminyltransferase (ANANBGANANT)
   CMP-N-acetyl-beta-neuraminate(2-) + alpha-N-acetylneuraminosyl-(2->3)-beta-D-galactosyl-(1->4)-beta-D-glucosylceramide(1-) <-> CMP + GD3 + H+  (cytoplasm)
   Genes: AYS45_RS07450

2. CMP-N-acetylneuraminate:alpha-N-acetylneuraminyl-2,3-beta-D-galactoside alpha-2,8-N-acetylneuraminyltransferase (ANANGAANT)
   alpha-N-Acetylneuraminyl-2,3-beta-D-galactosyl-R + CMP-N-acetyl-beta-neuraminate(2-) <-> alpha-N-Acetylneuraminyl-2,8-alpha-N-acetylneuraminyl-2,3-beta-D- galactosyl-R + CMP + H+  (cytoplasm)
   Genes: AYS45_RS07450

3. UDP-alpha-D-galactose:D-galactosyl-(1->4)-beta-D-glucosyl-R 3-beta-galactosyltransferase (GALGGT)
   D-Galactosyl-1,4-beta-D-glucosyl-R + UDP-D-galactose(2-) <-> D-Galactosyl-1,3-beta-D-galactosyl-1,4-beta-D-glucosyl-R + H+ + UDP  (cytoplasm)
   Genes: AYS45_RS07160 or WP_001142219.1